One subsystem of 1496.3127.PATRIC.KEGGprot.bhi (csbl/cdifficile_diet_interactions), a genome-scale metabolic model of an organism or community that the file does not name: 3 reactions and 4 genes.
The model file names no subsystems; reactions are grouped by the subsystem or pathway that their identifiers have in BiGG, VMH, KEGG or MetaCyc, so a group may be only a fragment of its pathway.
Identifiers like cdf:CD630_07330 are KEGG genes, often of other species, which seem to stand in for this genome's matching genes.

- (R)-Lipoic acid + ATP => PPi + Lipoyl-AMP in the cytosol. ATP:lipoate adenylyltransferase (EC 2.7.7.63), encoded by cdf:CD630_07330 or cdc:CD196_1577 or cdc:CD196_0047.
- Lipoyl-AMP + Apoprotein <=> Protein N6-(lipoyl)lysine + AMP + 2 H+ in the cytosol. rxn07585 (EC 2.7.7.63), encoded by cdf:CD630_07330 or cdc:CD196_1577 or cdc:CD196_0047.
- Apoprotein + Octanoyl-ACP <=> Protein N6-(octanoyl)lysine + ACP + H+ in the cytosol. octanoyl-[acp]:protein N6-octanoyltransferase (EC 2.3.1.181), encoded by bdo:EL88_08185.

Genes: cdf:CD630_07330, cdc:CD196_1577, cdc:CD196_0047, bdo:EL88_08185

Subsystem: Lipoic acid metabolism